acetate conversion to acetyl-CoA in an organism or community that the file does not name
Subsystem of BU (cumbof/muODE), a genome-scale metabolic model of an organism or community that the file does not name. It holds 3 reactions and 1 gene.

- ATP + CoA + Acetate -> H+ + AMP + PPi + Acetyl-CoA in the cytosol. Acetate:CoA ligase (AMP-forming) (EC 6.2.1.1), encoded by CP102263_1_461. KEGG R00235; MetaNetX MNXR95413.
- ATP + Acetate -> PPi + Acetyl adenylate in the cytosol. ATP:acetate adenylyltransferase (EC 6.2.1.1), encoded by CP102263_1_461. KEGG R00316; MetaNetX MNXR105307.
- CoA + Acetyl adenylate -> H+ + AMP + Acetyl-CoA in the cytosol. acetyl adenylate:CoA acetyltransferase (EC 6.2.1.1), encoded by CP102263_1_461. KEGG R00236; MetaNetX MNXR105304.